Path2Models BMID000000142413: C5-Branched dibasic acid metabolism
Organism: Corynebacterium pseudotuberculosis CIP 52.97
5 reactions and 6 genes.
The model assigns no subsystems; reactions are grouped by the KEGG pathway of their KEGG reaction, so a group may be only a fragment of its pathway. Arrows are two-way because the pipeline did not curate directions.

reaction | equation | compartment | EC | gene rule | PMID
MNXR15483_i: R03898 | H2O + citraconate(2-) <-> D-erythro-3-methylmalate(2-) | intracellular | 4.2.1.35 | CpCIP5297_0928 or CpCIP5297_0929 | -
MNXR14719_i: (2R,3S)-3-methylmalate:NAD+ oxidoreductase | NADH(2-) + CO(2) + 2-oxobutanoate <-> D-erythro-3-methylmalate(2-) + NAD(+) | intracellular | 1.1.1.85, 1.1.1.n5 | CpCIP5297_0916 | -
MNXR7636_i: (R)-2-Methylmalate hydro-lyase | H2O + citraconate(2-) <-> D-citramalate(2-) | intracellular | 4.2.1.35 | CpCIP5297_0928 or CpCIP5297_0929 | -
MNXR392_i: pyruvate:pyruvate acetaldehydetransferase (decarboxylating) | H(+) + 2 pyruvate <-> CO(2) + 2-acetyllactate | intracellular | 2.2.1.6, 4.1.3.18 | CpCIP5297_0909 or CpCIP5297_0910 | -
MNXR391_i: 2-Acetolactate carboxy-lyase | H(+) + 2-acetyllactate <-> CO(2) + (R)-acetoin | intracellular | 4.1.1.5 | CpCIP5297_0803 | -

Genes: CpCIP5297_0928, CpCIP5297_0929, CpCIP5297_0916, CpCIP5297_0909, CpCIP5297_0910, CpCIP5297_0803